One subsystem of Gut microbiome atlas model msp_0131, a genome-scale metabolic model of Phascolarctobacterium faecium (metagenomic species pangenome msp_0131): 4 reactions.
The model file names no subsystems; reactions are grouped by the subsystem or pathway that their identifiers have in BiGG, VMH, KEGG or MetaCyc, so a group may be only a fragment of its pathway.

1. Pyruvate:carbon-dioxide ligase (ADP-forming), EC 6.4.1.1
   ATP + Pyruvate + H2CO3 <-> ADP + Phosphate + Oxaloacetate + H+  (cytosol)

2. (S)-Malate hydro-lyase, EC 4.2.1.2
   L-Malate <-> H2O + Fumarate  (cytosol)

3. Succinate:ubiquinone oxidoreductase, EC 1.3.5.1
   Succinate + Q <-> Fumarate + QH2  (cytosol)

4. 2-oxoglutarate:ferredoxin oxidoreductase (decarboxylating), EC 1.2.7.3
   CoA + 2-Oxoglutarate + 2 Oxidizedferredoxin -> CO2 + 2 H+ + Succinyl-CoA + 2 Reducedferredoxin  (cytosol)

Subsystem: Citrate cycle (TCA cycle)